One subsystem of Path2Models BMID000000142688, a genome-scale metabolic model of Tepidanaerobacter acetatoxydans (strain DSM 21804 / JCM 16047 / Re1): 14 reactions and 12 genes.
The model assigns no subsystems; reactions are grouped by the KEGG pathway of their KEGG reaction, so a group may be only a fragment of its pathway. Arrows are two-way because the pipeline did not curate directions.

reaction | equation | compartment | EC | gene rule | PMID
pyruvate:pyruvate acetaldehydetransferase (decarboxylating) | H(+) + 2 pyruvate ⇌ CO(2) + 2-acetyllactate | intracellular | 2.2.1.6, 4.1.3.18 | TEPIRE1_22310 or TEPIRE1_22370 or TEPIRE1_22380 | -
2,3-Dihydroxy-3-methylbutanoate:NADP+ oxidoreductase (isomerizing) | H(+) + 2-acetyllactate + NADPH ⇌ NADP(+) + 2,3-dihydroxy-3-methylbutanoate | intracellular | 1.1.1.86 | TEPIRE1_22360 | -
2,3-Dihydroxy-3-methylbutanoate hydro-lyase | 2,3-dihydroxy-3-methylbutanoate ⇌ H2O + 3-methyl-2-oxobutanoate | intracellular | 4.2.1.9 | TEPIRE1_29110 | -
L-Valine:2-oxoglutarate aminotransferase | 3-methyl-2-oxobutanoate + L-glutamate ⇌ L-valine zwitterion + 2-oxoglutarate | intracellular | 2.6.1.42, 2.6.1.6 | TEPIRE1_22300 | -
N-[(R)-4'-Phosphopantothenoyl]-L-cysteine carboxy-lyase | H(+) + N-[(R)-4-phosphonatopantothenoyl]-L-cysteinate ⇌ CO(2) + D-pantetheine 4'-phosphate | intracellular | 4.1.1.36 | TEPIRE1_16770 | -
ATP:pantothenate 4'-phosphotransferase | H(+) + D-pantetheine 4'-phosphate + ADP ⇌ pantetheine + ATP | intracellular | 2.7.1.33, 2.7.1.34 | TEPIRE1_24500 | -
ATP:pantetheine-4'-phosphate adenylyltransferase | H(+) + ATP + D-pantetheine 4'-phosphate ⇌ diphosphate(3-) + 3'-dephospho-CoA(2-) | intracellular | 2.7.7.3 | TEPIRE1_16530 | -
ATP:dephospho-CoA 3'-phosphotransferase | H(+) + CoA + ADP ⇌ ATP + 3'-dephospho-CoA(2-) | intracellular | 2.7.1.24 | TEPIRE1_18440 | -
Dephospho-CoA nucleotidohydrolase | H2O + 3'-dephospho-CoA(2-) ⇌ 2 H(+) + AMP + D-pantetheine 4'-phosphate | intracellular | 3.6.1.9 | TEPIRE1_16530 | -
(R)-4'-Phosphopantothenate:L-cysteine ligase | H(+) + diphosphate(3-) + AMP + N-[(R)-4-phosphonatopantothenoyl]-L-cysteinate ⇌ ATP + (R)-4'-phosphopantothenate + L-cysteine zwitterion | intracellular | 6.3.2.5 | TEPIRE1_16770 | -
(R)-4'-Phosphopantothenate:L-cysteine ligase | (R)-4'-phosphopantothenate + L-cysteine zwitterion + CTP(3-) ⇌ H(+) + diphosphate(3-) + CMP + N-[(R)-4-phosphonatopantothenoyl]-L-cysteinate | intracellular | 6.3.2.5 | TEPIRE1_16770 | -
ATP:pantothenate 4'-phosphotransferase | H(+) + N-[(R)-4-phosphonatopantothenoyl]-L-cysteinate + ADP ⇌ ATP + N-[(R)-pantothenoyl]-L-cysteinate | intracellular | 2.7.1.33 | TEPIRE1_24500 | -
ATP:pantothenate 4'-phosphotransferase | H(+) + (R)-4'-phosphopantothenate + ADP ⇌ ATP + (R)-pantothenate | intracellular | 2.7.1.33 | TEPIRE1_24500 | -
CoA:apo-[acyl-carrier-protein] pantetheinephosphotransferase | CoA + apo-[acyl-carrier protein] ⇌ adenosine 3',5'-bisphosphate + holo-[acyl-carrier protein] | intracellular | 2.7.8.-, 2.7.8.7 | TEPIRE1_20490 or TEPIRE1_5360 | -

Genes: TEPIRE1_22300, TEPIRE1_29110, TEPIRE1_22310, TEPIRE1_22370, TEPIRE1_22380, TEPIRE1_18440, TEPIRE1_20490, TEPIRE1_5360, TEPIRE1_24500, TEPIRE1_16770, TEPIRE1_22360, TEPIRE1_16530

Subsystem: Pantothenate and CoA biosynthesis